One subsystem of EMBL GEMs Odoribacter splanchnicus DSM 20712 DSM 220712, a genome-scale metabolic model of Odoribacter splanchnicus DSM 20712 DSM 220712: 3 reactions and 3 genes.
The model file names no subsystems; reactions are grouped by the subsystem or pathway that their identifiers have in BiGG, VMH, KEGG or MetaCyc, so a group may be only a fragment of its pathway.

reaction | equation | compartment | EC | gene rule | PMID
DCTP deaminase | CTP + H+ + H2O => Ammonium + UTP | cytosol | 3.5.4.13 | dcd [WP_013611674_1] | -
ITP:cytidine 5'-phosphotransferase | Cytidine + ITP => CMP + H+ + IDP | cytosol | 2.7.1.48 | udk [WP_013610774_1] | -
Uridine kinase (ITP:Uridine) | ITP + Uridine => H+ + IDP + UMP | cytosol | 2.7.1.48 | udk [WP_013610774_1] or CKW01_RS07015 [WP_013611637_1] | -

Subsystem: Pyrimidine metabolism